Starch and sucrose metabolism in Acaryochloris sp. CCMEE 5410
Subsystem of Acaryochloris_sp__CCMEE_5410_SEED_model (sandialabs/RetSynth), a genome-scale metabolic model of Acaryochloris sp. CCMEE 5410. It holds 11 reactions and 11 genes.
The model file names no subsystems; reactions are grouped by the subsystem or pathway that their identifiers have in BiGG, VMH, KEGG or MetaCyc, so a group may be only a fragment of its pathway.

- H+ + Sucrose + Phosphate <=> Glucose-1-phosphate + D-Fructose in the cytosol_0. Sucrose:orthophosphate alpha-D-glucosyltransferase (EC 2.4.1.7), encoded by kb|g.735.peg.4663.
- Glucose-1-phosphate + CTP <=> PPi + CDP-glucose in the cytosol_0. CTP:D-glucose-1-phosphate cytidylyltransferase (EC 2.7.7.33), encoded by kb|g.735.peg.1686.
- ATP + Glucose-1-phosphate <=> ADPglucose + PPi in the cytosol_0. ATP:alpha-D-glucose-1-phosphate adenyltransferase (EC 2.7.7.27), encoded by (kb|g.735.peg.6356 or kb|g.735.peg.131) and unknown gene.
- Maltose + Amylotriose <=> D-Glucose + Maltotetraose in the cytosol_0. Amylomaltase (maltotriose) (EC 2.4.1.25), encoded by kb|g.735.peg.4386.
- Maltose + Maltotetraose <=> D-Glucose + Maltopentaose in the cytosol_0. Amylomaltase (maltotetraose) (EC 2.4.1.25), encoded by kb|g.735.peg.4386.
- Maltose + Maltopentaose <=> D-Glucose + Maltohexaose in the cytosol_0. Amylomaltase (maltopentaose) (EC 2.4.1.25), encoded by kb|g.735.peg.4386.
- D-Glucose + D-glucose-6-phosphate => Trehalose 6-phosphate + H2O in the cytosol_0. alpha,alpha-Trehalose-6-phosphate phosphoglucohydrolase (EC 3.2.1.93), encoded by unknown gene.
- H2O + CELB => 2 D-Glucose in the cytosol_0. 1,4-beta-D-Glucan glucohydrolase (EC 3.2.1.21), encoded by kb|g.735.peg.1496.
- H2O + CELB => 2 beta-D-Glucose in the cytosol_0. beta-D-Glucoside glucohydrolase (EC 3.2.1.21), encoded by kb|g.735.peg.1496.
- beta-D-Glucose 1-phosphate <=> beta-D-Glucose 6-phosphate in the cytosol_0. beta-D-Glucose 1-phosphate 1,6-phosphomutase (EC 5.4.2.6), encoded by kb|g.735.peg.1857 or kb|g.735.peg.1119 or kb|g.735.peg.2370.
- Maltose + H2O => 2 D-Glucose in the cytosol_0. alpha-D-Glucoside glucohydrolase (EC 3.2.1.20), encoded by kb|g.735.peg.5675 or kb|g.735.peg.7163.